Cardiolipin Biosynthesis CL(14:0/15:0/18:0/18:2(9Z,11Z)) (SMP0199404, PW201097)

Organism: Homo sapiens
Category: Metabolic

Description
Cardiolipin (CL) is an important component of the inner mitochondrial membrane where it constitutes about 20% of the total lipid composition. It is essential for the optimal function of numerous enzymes that are involved in mitochondrial energy metabolism (Wikipedia). Cardiolipin biosynthesis occurs mainly in the mitochondria, but there also exists an alternative synthesis route for CDP-diacylglycerol that takes place in the endoplasmic reticulum. This second route may supplement this pathway. All membrane-localized enzymes are coloured dark green in the image. First, dihydroxyacetone phosphate (or glycerone phosphate) from glycolysis is used by the cytosolic enzyme glycerol-3-phosphate dehydrogenase [NAD(+)] to synthesize sn-glycerol 3-phosphate. Second, the mitochondrial outer membrane enzyme glycerol-3-phosphate acyltransferase esterifies an acyl-group to the sn-1 position of sn-glycerol 3-phosphate to form 1-acyl-sn-glycerol 3-phosphate (lysophosphatidic acid or LPA). Third, the enzyme 1-acyl-sn-glycerol-3-phosphate acyltransferase converts LPA into phosphatidic acid (PA or 1,2-diacyl-sn-glycerol 3-phosphate) by esterifying an acyl-group to the sn-2 position of the glycerol backbone. PA is then transferred to the inner mitochondrial membrane to continue cardiolipin synthesis. Fourth, magnesium-dependent phosphatidate cytidylyltransferase catalyzes the conversion of PA into CDP-diacylglycerol. Fifth, CDP-diacylglycerol--glycerol-3-phosphate 3-phosphatidyltransferase synthesizes phosphatidylglycerophosphate (PGP). Sixth, phosphatidylglycerophosphatase and protein-tyrosine phosphatase dephosphorylates PGP to form phosphatidylglycerol (PG). Last, cardiolipin synthase catalyzes the synthesis of cardiolipin by transferring a phosphatidyl group from a second CDP-diacylglycerol to PG. It requires a divalent metal cation cofactor.

References
PMID 16678169, PMID 21173190, PMID 22409430, PMID 16460752, PMID 24549054, PMID 7772607, PMID 14702039, PMID 17974005